Folate biosynthesis in Alicycliphilus denitrificans K601
Subsystem of KBase model GCF_000204645.1, a genome-scale metabolic model of Alicycliphilus denitrificans K601. It holds 13 reactions and 9 genes.
The model file names no subsystems; reactions are grouped by the subsystem or pathway that their identifiers have in BiGG, VMH, KEGG or MetaCyc, so a group may be only a fragment of its pathway.

1. chorismate:L-glutamine aminotransferase, EC 2.6.1.85
   L-Glutamine + Chorismate <-> L-Glutamate + ADC  (cytosol)
   Genes: ALIDE2_RS21745 or ALIDE2_RS21745 or ALIDE2_RS05060

2. 7,8-dihydropteroate:L-glutamate ligase (ADP-forming), EC 6.3.2.12, 6.3.2.17
   ATP + L-Glutamate + Dihydropteroate -> ADP + Phosphate + H+ + Dihydrofolate  (cytosol)
   Genes: ALIDE2_RS16930

3. Tetrahydrofolate:L-glutamate gamma-ligase (ADP-forming), EC 6.3.2.17
   ATP + L-Glutamate + Tetrahydrofolate -> ADP + Phosphate + H+ + THF-L-glutamate  (cytosol)
   Genes: ALIDE2_RS16930

4. 4-amino-4-deoxychorismate pyruvate-lyase, EC 4.1.3.38
   ADC -> Pyruvate + H+ + ABEE  (cytosol)
   Genes: ALIDE2_RS05060

5. 2-amino-4-hydroxy-6-hydroxymethyl-7,8-dihydropteridine-diphosphate:4-aminobenzoate 2-amino-4-hydroxydihydropteridine-6-methenyltransferase, EC 2.5.1.15
   ABEE + 2-Amino-4-hydroxy-6-hydroxymethyl-7-8-dihydropteridinediphosphate -> PPi + H+ + Dihydropteroate  (cytosol)
   Genes: ALIDE2_RS13330

6. 2-amino-4-hydroxy-6-hydroxymethyl-7,8-dihydropteridine:4-aminobenzoate 2-amino-4-hydroxydihydropteridine-6-methenyltransferase, EC 2.5.1.15
   ABEE + 6-hydroxymethyl dihydropterin <-> H2O + Dihydropteroate  (cytosol)
   Genes: ALIDE2_RS13330

7. GTP 8,9-hydrolase, EC 3.5.4.16
   H2O + GTP -> Formamidopyrimidine nucleoside triphosphate  (cytosol)
   Genes: ALIDE2_RS04625

8. formamidopyrimidine nucleoside triphosphate amidohydrolase, EC 3.5.4.16
   H2O + Formamidopyrimidine nucleoside triphosphate <-> Formate + H+ + 2,5-Diaminopyrimidine nucleoside triphosphate  (cytosol)
   Genes: ALIDE2_RS04625

9. 2,5-Diaminopyrimidine nucleoside triphosphate mutase, EC 3.5.4.16
   2,5-Diaminopyrimidine nucleoside triphosphate <-> 2,5-Diamino-6-(5'-triphosphoryl-3',4'-trihydroxy-2'-oxopentyl)- amino-4-oxopyrimidine  (cytosol)
   Genes: ALIDE2_RS04625

10. 2-Amino-4-hydroxy-6-(erythro-1,2,3-trihydroxypropyl) dihydropteridine triphosphate hydrolase, EC 3.5.4.16
   2,5-Diamino-6-(5'-triphosphoryl-3',4'-trihydroxy-2'-oxopentyl)- amino-4-oxopyrimidine -> H2O + 7,8-Dihydroneopterin 3'-triphosphate  (cytosol)
   Genes: ALIDE2_RS04625

11. 2-Amino-4-hydroxy-6-(erythro-1,2,3-trihydroxypropyl) dihydropteridine triphosphate phosphohydrolase (alkaline optimum), EC 3.1.3.1
   3 H2O + 7,8-Dihydroneopterin 3'-triphosphate -> 3 Phosphate + 3 H+ + Dihydroneopterin  (cytosol)
   Genes: ALIDE2_RS18075

12. 2-amino-4-hydroxy-6-(D-erythro-1,2,3-trihydroxypropyl)-7,8-dihydropteridine glycolaldehyde-lyase, EC 4.1.2.25
   Dihydroneopterin <-> Glycolaldehyde + 6-hydroxymethyl dihydropterin  (cytosol)
   Genes: ALIDE2_RS02770 and ALIDE2_RS02775

13. ATP:2-amino-4-hydroxy-6-hydroxymethyl-7,8-dihydropteridine 6'-pyrophosphotransferase, EC 2.7.6.3
   ATP + 6-hydroxymethyl dihydropterin <-> AMP + H+ + 2-Amino-4-hydroxy-6-hydroxymethyl-7-8-dihydropteridinediphosphate  (cytosol)
   Genes: ALIDE2_RS17420

Genes: ALIDE2_RS13330, ALIDE2_RS02770, ALIDE2_RS02775, ALIDE2_RS04625, ALIDE2_RS17420, ALIDE2_RS18075, ALIDE2_RS05060, ALIDE2_RS21745, ALIDE2_RS16930